YT_bin_22_pep (JianfengLiu1/Biohydrogen_GEMs_iMeta): Oxidative Phosphorylation
Organism: an organism or community that the file does not name
10 reactions and 11 genes.
The model file names no subsystems; reactions are grouped by the subsystem or pathway that their identifiers have in BiGG, VMH, KEGG or MetaCyc, so a group may be only a fragment of its pathway.

1. ATP synthase (four protons for one ATP) (periplasm) (ATPS4rpp), EC 3.6.3.14
   ADP [cytosol] + 4 H+ [periplasm] + Phosphate [cytosol] ⇌ ATP [cytosol] + H2O [cytosol] + 3 H+ [cytosol]
   Genes: YT_bin_22_GM001341

2. Calcium transport via ABC system (CA2abc), EC 3.6.3.8
   ATP [cytosol] + Calcium [extracellular space] + H2O [cytosol] → ADP [cytosol] + Calcium [cytosol] + H+ [cytosol] + Phosphate [cytosol]
   Genes: YT_bin_22_GM003120 or YT_bin_22_GM003870

3. Glycerol-3-phosphate dehydrogenase (ubiquinone-8) (G3PD5)
   Glycerol 3-phosphate + Ubiquinone-8 → Dihydroxyacetone phosphate + Ubiquinol-8  (cytosol)
   Genes: YT_bin_22_GM004089

4. NADH dehydrogenase (demethylmenaquinone-8 & 3 protons) (periplasm) (NADH18pp), EC 1.6.5.3
   2-Demethylmenaquinone 8 [cytosol] + 4 H+ [cytosol] + NADH [cytosol] → 2-Demethylmenaquinol 8 [cytosol] + 3 H+ [periplasm] + NAD+ [cytosol]
   Genes: YT_bin_22_GM000525

5. Nitrite Reductase (NADH) (NTRIR2x), EC 1.7.1.15, 1.7.1.4
   5 H+ + 3 NADH + Nitrite → 2 H2O + 3 NAD+ + Ammonium  (cytosol)
   Genes: YT_bin_22_GM001139

6. Polyphosphate kinase (PPK)
   ATP + Phosphate → ADP + Diphosphate  (cytosol)
   Genes: YT_bin_22_GM001640

7. Polyphosphate kinase (PPK2)
   ATP + Diphosphate → ADP + Inorganic triphosphate  (cytosol)
   Genes: YT_bin_22_GM001639 or YT_bin_22_GM001640

8. Thioredoxin reductase (NADPH) (TRDR), EC 1.6.4.5, 1.8.1.9
   H+ + NADPH + Oxidized thioredoxin → NADP+ + Reduced thioredoxin  (cytosol)
   Genes: YT_bin_22_GM002680 or YT_bin_22_GM004177

9. Cytochrome oxidase bd (menaquinol-8: 2 protons) (periplasm) (CYTBD2pp)
   2 H+ [cytosol] + Menaquinol 8 [cytosol] + 0.5 O2 [cytosol] → H2O [cytosol] + 2 H+ [periplasm] + Menaquinone 8 [cytosol]
   Genes: YT_bin_22_GM003392

10. NADH dehydrogenase (menaquinone-8 & 3 protons) (periplasm) (NADH17pp), EC 1.6.5.3
   4 H+ [cytosol] + Menaquinone 8 [cytosol] + NADH [cytosol] → 3 H+ [periplasm] + Menaquinol 8 [cytosol] + NAD+ [cytosol]
   Genes: YT_bin_22_GM000525